One subsystem of AGORA2 Helicobacter pylori UM054, a genome-scale metabolic model of Helicobacter pylori UM054, version 2.01: 15 reactions and 8 genes.
Reactions are grouped by the subsystem they have in other AGORA2 strains.

- (S)-2-Aceto-2-hydroxybutanoate <-> (R)-3-Hydroxy-3-methyl-2-oxopentanoate in the cytoplasm. (S)-2-Aceto-2-hydroxybutanoate isomerase (EC 1.1.1.86, 5.4.99.3), encoded by H265_RS0104325 or WP_024114680.1 or H265_RS0104325 or WP_024114680.1. MetaNetX MNXR76597.
- (R)-2,3-Dihydroxy-3-methylpentanoate + NADP+ <-> (R)-3-Hydroxy-3-methyl-2-oxopentanoate + H+ + NADPH in the cytoplasm. (R)-2,3-Dihydroxy-3-methylpentanoate:NADP+ oxidoreductase (EC 1.1.1.86), encoded by H265_RS0104325 or WP_024114680.1 or H265_RS0104325 or WP_024114680.1. MetaNetX MNXR83171.
- H+ + 2 Pyruvate -> (S)-2-Acetolactate + CO2 in the cytoplasm. acetolactate synthase (EC 2.2.1.6), encoded by WP_024115071.1. MetaNetX MNXR68259.
- (S)-2-Acetolactate <-> 2-Oxo-3-hydroxyisovalerate in the cytoplasm. (S)-2-Acetolactate isomerase (EC 5.4.99.3, 1.1.1.86), encoded by 1287062.3.842.peg. MetaNetX MNXR74397.
- (R)-2,3-Dihydroxy-3-methylbutanoate + NADP+ <-> 2-Oxo-3-hydroxyisovalerate + H+ + NADPH in the cytoplasm. ketol-acid reductoisomerase (2,3-dihydroxy-3-methylbutanoate) (EC 1.1.1.86), encoded by 1287062.3.842.peg. MetaNetX MNXR74267.
- (R)-2,3-Dihydroxy-3-methylbutanoate + NADP+ <-> (S)-2-Acetolactate + H+ + NADPH in the cytoplasm. ketol-acid reductoisomerase (2,3-dihydroxy-3-methylbutanoate) (EC 1.1.1.86), encoded by 1287062.3.842.peg. MetaNetX MNXR69294.
- H+ + Pyruvate + Thiamine diphosphate -> CO2 + Hydroxy ethyl Thiamin diphosphate in the cytoplasm. pyruvatethiamin diphosphate acetaldehydetransferase (EC 2.2.1.6), encoded by WP_024115071.1. MetaNetX MNXR73600.
- 2-Oxoglutarate + L-isoleucine <-> 3-methyl-2-oxopentanoate + L-glutamate in the cytoplasm. Isoleucine Transaminase (EC 2.6.1.42), encoded by 1287062.3.266_18.peg. Rhea 24804; KEGG R02199; MetaNetX MNXR96228.
- 3-methyl-2-oxopentanoate + CoA + NAD+ -> 2-methylbutanoyl-CoA(4-) + CO2 + NADH in the cytoplasm. 2-oxoisovalerate dehydrogenase (acylating; 3-methyl-2-oxopentanoate) (EC 1.2.1.25), no gene assigned. MetaNetX MNXR79602.
- 2-Oxoglutarate + L-leucine <-> 4-methyl-2-oxopentanoate + L-glutamate in the cytoplasm. Leucine Transaminase (EC 2.6.1.42, 2.6.1.6, 2.6.1.67), encoded by 1287062.3.266_18.peg. Rhea 18324; KEGG R01090; MetaNetX MNXR96229.
- 4-methyl-2-oxopentanoate + CoA + NAD+ <-> CO2 + Isovaleryl-CoA + NADH in the cytoplasm. 2-oxoisovalerate dehydrogenase (acylating; 4-methyl-2-oxopentaoate) (EC 1.2.1.25), no gene assigned. MetaNetX MNXR3955.
- 2-Oxoglutarate + L-valine <-> 3-methyl-2-oxobutanoate + L-glutamate in the cytoplasm. Valine Transaminase (EC 2.6.1.42, 2.6.1.6), encoded by 1287062.3.266_18.peg. KEGG R01214; MetaNetX MNXR96230.
- (S)-2-Aceto-2-hydroxybutanoate + H+ + NADPH <-> (R)-2,3-Dihydroxy-3-methylpentanoate + NADP+ in the cytoplasm. ketol-acid reductoisomerase (2-Acetolactate) (EC 1.1.1.86), encoded by 1287062.3.842.peg.
- 2-methylacetoacetyl-CoA(4-) + CoA -> Acetyl-CoA + Propanoyl-CoA in the cytoplasm. 2-Methylacetyl-CoA thiolase (EC 2.3.1.16), encoded by H265_RS0107350. MetaNetX MNXR342.
- Acetoacetate + Succinyl-CoA <-> Acetoacetyl-CoA + Succinate in the cytoplasm. 3-oxoacid CoA-transferase (Succinyl-CoA: acetoacetate) (EC 2.8.3.5), encoded by H265_RS0107340 or H265_RS0107345. MetaNetX MNXR3946.

Subsystem: Valine, leucine, and isoleucine metabolism